Pseudomonas_E_sp_S8_bc07_testmultiplegenomes (TheMEMOLab/SalmonMicrobialGenomeAtlas_SMGA): Ascorbate and aldarate metabolism
Organism: an organism or community that the file does not name
7 reactions and 7 genes.

reaction | equation | compartment | EC | gene rule | PMID
AB14LACH: L-Arabinono-1,4-lactone lactonohydrolase | L-Arabinono-1,4-lactone + Water <-> L-Arabinonate + proton | cytosol | - | Pseudomonas_E_sp._S8_bc07__testmultiplegenomes.RAST.CDS.6480 | -
ARABTH: L-Arabinonate hydro-lyase | L-Arabinonate <-> 2-Dehydro-3-deoxy-L-pentonate + Water | cytosol | - | Pseudomonas_E_sp._S8_bc07__testmultiplegenomes.RAST.CDS.1651 | -
DKGR: 2,5-diketo-D-gluconate reductase (NADPH) | 2,5-diketo-D-gluconate + proton + Nicotinamide adenine dinucleotide phosphate - reduced <-> 5-Dehydro-D-gluconate + Nicotinamide adenine dinucleotide phosphate | cytosol | - | Pseudomonas_E_sp._S8_bc07__testmultiplegenomes.RAST.CDS.3409 | -
GALCTD: galactarate dehydratase | D-Galactarate -> 5-Dehydro-4-deoxy-D-glucarate + Water | cytosol | 4.2.1.42 | Pseudomonas_E_sp._S8_bc07__testmultiplegenomes.RAST.CDS.3529 | -
D4DGCDi: 5-Dehydro-4-deoxy-D-glucarate hydro-lyase (decarboxylating), irreversible | 5-Dehydro-4-deoxy-D-glucarate + proton -> 2,5-Dioxopentanoate + Carbon dioxide + Water | cytosol | - | Pseudomonas_E_sp._S8_bc07__testmultiplegenomes.RAST.CDS.510 or Pseudomonas_E_sp._S8_bc07__testmultiplegenomes.RAST.CDS.3533 | -
GLCRD: glucarate dehydratase | D-glucarate(2-) -> 5-Dehydro-4-deoxy-D-glucarate + Water | cytosol | 4.2.1.40 | Pseudomonas_E_sp._S8_bc07__testmultiplegenomes.RAST.CDS.508 | -
GLCRHL: D-glucarate hydro-lyase | D-glucarate(2-) -> 2-Dehydro-3-deoxy-D-glucarate + Water | cytosol | - | Pseudomonas_E_sp._S8_bc07__testmultiplegenomes.RAST.CDS.508 | -

Genes: Pseudomonas_E_sp._S8_bc07__testmultiplegenomes.RAST.CDS.6480, Pseudomonas_E_sp._S8_bc07__testmultiplegenomes.RAST.CDS.1651, Pseudomonas_E_sp._S8_bc07__testmultiplegenomes.RAST.CDS.510, Pseudomonas_E_sp._S8_bc07__testmultiplegenomes.RAST.CDS.3533, Pseudomonas_E_sp._S8_bc07__testmultiplegenomes.RAST.CDS.3409, Pseudomonas_E_sp._S8_bc07__testmultiplegenomes.RAST.CDS.3529, Pseudomonas_E_sp._S8_bc07__testmultiplegenomes.RAST.CDS.508